One subsystem of AGORA2 Lachnoclostridium nov ERR1022392, a genome-scale metabolic model of Lachnoclostridium nov ERR1022392, version 2.01: 13 reactions and 8 genes.
Reactions are grouped by the subsystem they have in other AGORA2 strains.

reaction | equation | compartment | EC | gene rule | PMID
DCMP Deaminase | dCMP + H2O + H+ ⇌ dUMP + Ammonium | cytoplasm | 3.5.4.12 | ERR1022392.contigs.RAST.CDS.796 | -
5-Nucleotidase (dUMP) | dUMP + H2O → Deoxyuridine + phosphate | cytoplasm | 3.1.3.5, 3.1.3.89 | ERR1022392.contigs.RAST.CDS.3419 | -
Dihydropyrimidinase (5, 6-Dihydrouracil) | 5,6-dihydrouracil + H2O → N-carbamoyl-beta-alaninate + H+ | cytoplasm | 3.5.2.2 | ERR1022392.contigs.RAST.CDS.1191 or ERR1022392.contigs.RAST.CDS.4848 | -
Dihydropyrimidinase (Dihydrothymine) | 5,6-dihydrothymine + H2O → 3-Ureidoisobutyrate + H+ | cytoplasm | 3.5.2.2 | ERR1022392.contigs.RAST.CDS.4848 or ERR1022392.contigs.RAST.CDS.1191 | -
DUTP Diphosphatase | dUTP + H2O → dUMP + H+ + Diphosphate | cytoplasm | 3.6.1.-, 3.6.1.23, 3.6.1.9 | ERR1022392.contigs.RAST.CDS.2855 | -
5-Nucleotidase (dCMP) | dCMP + H2O → Deoxycytidine + phosphate | cytoplasm | 3.1.3.5, 3.1.3.89 | ERR1022392.contigs.RAST.CDS.3419 | -
Deoxycytidine Deaminase | Deoxycytidine + H2O + H+ → Deoxyuridine + Ammonium | cytoplasm | 3.5.4.5 | ERR1022392.contigs.RAST.CDS.56 | -
5-Nucleotidase (CMP) | CMP + H2O → Cytidine + phosphate | cytoplasm | 3.1.3.5, 3.1.3.91 | ERR1022392.contigs.RAST.CDS.3419 | -
Cytidine Deaminase | Cytidine + H2O + H+ → Ammonium + Uridine | cytoplasm | 3.5.4.5 | ERR1022392.contigs.RAST.CDS.56 | -
Pyrimidine-Nucleoside Phosphorylase (Uracil) | phosphate + Uridine ⇌ alpha-D-Ribose 1-phosphate + uracil | cytoplasm | 2.4.2.2, 2.4.2.3 | ERR1022392.contigs.RAST.CDS.57 | -
5-Nucleotidase (dTMP) | dTMP + H2O → phosphate + Thymidine | cytoplasm | 3.1.3.35, 3.1.3.5, 3.1.3.89 | ERR1022392.contigs.RAST.CDS.3419 | -
P1,P4-Bis(5-nucleosyl)-tetraphosphate nucleotidohydrolase | H2O + P1,P4-Bis(5-uridyl) tetraphosphate; UppppU ⇌ 2 H+ + UMP + UTP | cytoplasm | 3.6.1.17 | ERR1022392.contigs.RAST.CDS.811 | -
5-Nucleotidase (UMP) | H2O + UMP → phosphate + Uridine | cytoplasm | 3.1.3.5 | ERR1022392.contigs.RAST.CDS.3419 | -

Genes: ERR1022392.contigs.RAST.CDS.56, ERR1022392.contigs.RAST.CDS.796, ERR1022392.contigs.RAST.CDS.1191, ERR1022392.contigs.RAST.CDS.4848, ERR1022392.contigs.RAST.CDS.2855, ERR1022392.contigs.RAST.CDS.3419, ERR1022392.contigs.RAST.CDS.57, ERR1022392.contigs.RAST.CDS.811

Subsystem: Pyrimidine catabolism